Pentose phosphate pathway in Chloroherpeton thalassium (strain ATCC 35110 / GB-78)
Subsystem of Path2Models BMID000000141337, a genome-scale metabolic model of Chloroherpeton thalassium (strain ATCC 35110 / GB-78). It holds 14 reactions and 23 genes.
The model assigns no subsystems; reactions are grouped by the KEGG pathway of their KEGG reaction, so a group may be only a fragment of its pathway. Arrows are two-way because the pipeline did not curate directions.

reaction | equation | compartment | EC | gene rule | PMID
D-fructose-1,6-bisphosphate D-glyceraldehyde-3-phosphate-lyase (glycerone-phosphate-forming) | D-fructofuranose 1,6-bisphosphate(4-) <-> D-glyceraldehyde 3-phosphate + glycerone phosphate | intracellular | 4.1.2.13 | Ctha_2362 or MetaCyc_GHTO_2404_MONOMER | -
2-deoxy-D-ribose-5-phosphate acetaldehyde-lyase (D-glyceraldehyde-3-phosphate-forming) | D-glyceraldehyde 3-phosphate + acetaldehyde <-> 2-deoxy-D-ribofuranose 5-phosphate(2-) | intracellular | 4.1.2.4 | Ctha_1230 or MetaCyc_GHTO_1255_MONOMER | -
2-deoxy-D-ribose 1-phosphate 1,5-phosphomutase | 2-deoxy-alpha-D-ribose 1-phosphate(2-) <-> 2-deoxy-D-ribofuranose 5-phosphate(2-) | intracellular | 5.4.2.7 | MetaCyc_GHTO_1173_MONOMER | -
Sedoheptulose-7-phosphate:D-glyceraldehyde-3-phosphate glycolaldehyde transferase | sedoheptulose 7-phosphate(2-) + D-glyceraldehyde 3-phosphate <-> D-xylulose 5-phosphate(2-) + D-ribose 5-phosphate | intracellular | 2.2.1.1 | Ctha_1155 or Ctha_1201 or Ctha_2089 or Ctha_2090 | -
ATP:D-ribose-5-phosphate diphosphotransferase | H(+) + AMP + 5-phosphoribosyl diphosphate <-> ATP + D-ribose 5-phosphate | intracellular | 2.7.6.1 | Ctha_2284 or MetaCyc_GHTO_2326_MONOMER | -
D-ribose-5-phosphate aldose-ketose-isomerase | D-ribulose 5-phosphate(2-) <-> D-ribose 5-phosphate | intracellular | 5.3.1.20, 5.3.1.6 | Ctha_2603 | -
D-Ribulose-5-phosphate 3-epimerase | D-xylulose 5-phosphate(2-) <-> D-ribulose 5-phosphate(2-) | intracellular | 5.1.3.1 | Ctha_0803 or MetaCyc_GHTO_814_MONOMER | -
D-Fructose 6-phosphate:D-glyceraldehyde-3-phosphate glycolaldehyde transferase | D-xylulose 5-phosphate(2-) + D-erythrose 4-phosphate(2-) <-> D-glyceraldehyde 3-phosphate + beta-D-fructofuranose 6-phosphate(2-) | intracellular | 2.2.1.1 | Ctha_1155 or Ctha_1201 or Ctha_2089 or Ctha_2090 | -
sedoheptulose-7-phosphate:D-glyceraldehyde-3-phosphate glyceronetransferase | D-erythrose 4-phosphate(2-) + beta-D-fructofuranose 6-phosphate(2-) <-> sedoheptulose 7-phosphate(2-) + D-glyceraldehyde 3-phosphate | intracellular | 2.2.1.2 | Ctha_1416 or MetaCyc_GHTO_1443_MONOMER | -
ATP:D-fructose-6-phosphate 1-phosphotransferase | H(+) + D-fructofuranose 1,6-bisphosphate(4-) + ADP <-> ATP + beta-D-fructofuranose 6-phosphate(2-) | intracellular | 2.7.1.11 | Ctha_0151 or Ctha_2264 or MetaCyc_GHTO_151_MONOMER | -
D-Fructose-1,6-bisphosphate 1-phosphohydrolase | H2O + D-fructofuranose 1,6-bisphosphate(4-) <-> beta-D-fructofuranose 6-phosphate(2-) + phosphate | intracellular | 3.1.3.11 | Ctha_2264 or Ctha_0151 or MetaCyc_GHTO_2306_MONOMER | -
alpha-D-Glucose 6-phosphate ketol-isomerase | beta-D-fructofuranose 6-phosphate(2-) <-> alpha-D-glucose 6-phosphate(2-) | intracellular | 5.3.1.9 | Ctha_1613 or Ctha_2473 or MetaCyc_GHTO_1649_MONOMER | -
alpha-D-Glucose 6-phosphate ketol-isomerase | alpha-D-glucose 6-phosphate(2-) <-> beta-D-glucose 6-phosphate(2-) | intracellular | 5.1.3.15, 5.3.1.9 | Ctha_1613 or Ctha_2473 | -
ADP:D-fructose-6-phosphate 1-phosphotransferase | H(+) + AMP + D-fructofuranose 1,6-bisphosphate(4-) <-> ADP + beta-D-fructofuranose 6-phosphate(2-) | intracellular | 2.7.1.146 | Ctha_0151 or Ctha_2264 | -